KBase model GCF_000253175.1: Fatty acid biosynthesis
Organism: Yersinia enterocolitica subsp. palearctica Y11
28 reactions and 13 genes.
The model file names no subsystems; reactions are grouped by the subsystem or pathway that their identifiers have in BiGG, VMH, KEGG or MetaCyc, so a group may be only a fragment of its pathway.

1. Butyryl-[acyl-carrier protein]:malonyl-CoA C-acyltransferase(decarboxylating, oxoacyl- and enoyl-reducing and thioester-hydrolysing) (rxn05353_c0), EC 1.3.1.10
   NADPH + 2 H+ + But-2-enoyl-[acyl-carrier protein] → NADP + Butyryl-ACP  (cytosol)
   Genes: Y11_RS04260

2. butyryl-[acyl-carrier protein]:malonyl-[acyl-carrier-protein] C-acyltransferase (decarboxylating) (rxn05346_c0), EC 2.3.1.179, 2.3.1.180, 2.3.1.41
   Butyryl-ACP + Malonyl-acyl-carrierprotein- → CO2 + 3-Oxohexanoyl-[acp] + ACP  (cytosol)
   Genes: (fabF [Y11_RS02125] and Y11_RS10625 and Y11_RS02445 and fabF [Y11_RS02465]) or fabB [Y11_RS00750]

3. (3R)-3-Hydroxyhexanoyl-[acyl-carrier-protein]:NADP+ oxidoreductase (rxn05337_c0), EC 1.1.1.100, 2.3.1.85, 2.3.1.86
   NADP + D-3-Hydroxyhexanoyl-[acp] ⇌ NADPH + 3-Oxohexanoyl-[acp]  (cytosol)
   Genes: Y11_RS10610 and fabG [Y11_RS02455]

4. [Acyl-carrier-protein] acetyltransferase (rxn05458_c0)
   CoA + H+ + hexadecanoyl-acp ⇌ Palmitoyl-CoA + ACP  (cytosol)
   Genes: fabD [Y11_RS02450]

5. Malonyl-CoA:[acyl-carrier-protein] S-malonyltransferase (rxn05465_c0), EC 2.3.1.39, 2.3.1.85, 2.3.1.86
   H+ + Malonyl-CoA + ACP ⇌ CoA + Malonyl-acyl-carrierprotein-  (cytosol)
   Genes: fabD [Y11_RS02450]

6. hexanoyl-[acyl-carrier protein]:malonyl-[acyl-carrier-protein] C-acyltransferase (decarboxylating) (rxn05350_c0), EC 2.3.1.179, 2.3.1.180, 2.3.1.41
   H+ + Hexanoyl-ACP + Malonyl-acyl-carrierprotein- → CO2 + 3-oxooctanoyl-acp + ACP  (cytosol)
   Genes: (fabF [Y11_RS02125] and Y11_RS10625 and Y11_RS02445 and fabF [Y11_RS02465]) or fabB [Y11_RS00750]

7. (3R)-3-Hydroxyoctanoyl-[acyl-carrier-protein]:NADP+ oxidoreductase (rxn05341_c0), EC 1.1.1.100, 2.3.1.85, 2.3.1.86
   NADP + (R)-3-Hydroxyoctanoyl-[acyl-carrier protein] ⇌ NADPH + H+ + 3-oxooctanoyl-acp  (cytosol)
   Genes: Y11_RS10610 and fabG [Y11_RS02455]

8. acetyl-CoA:[acyl-carrier-protein] S-acetyltransferase (rxn05349_c0), EC 2.3.1.179, 2.3.1.180, 2.3.1.38
   Acetyl-CoA + ACP ⇌ CoA + Acetyl-ACP  (cytosol)
   Genes: fabF [Y11_RS02125] and Y11_RS10625 and Y11_RS02445 and fabF [Y11_RS02465]

9. Acyl-[acyl-carrier-protein]:malonyl-[acyl-carrier-protein] C-acyltransferase (decarboxylating) (rxn05347_c0), EC 2.3.1.179, 2.3.1.180, 2.3.1.41
   Malonyl-acyl-carrierprotein- + Acetyl-ACP → CO2 + Acetoacetyl-ACP + ACP  (cytosol)
   Genes: (fabF [Y11_RS02125] and Y11_RS10625 and Y11_RS02445 and fabF [Y11_RS02465]) or fabB [Y11_RS00750]

10. (3R)-3-Hydroxybutanoyl-[acyl-carrier protein]:NADP+ oxidoreductase (rxn05339_c0), EC 1.1.1.100, 2.3.1.85, 2.3.1.86
   NADP + (R)-3-Hydroxybutanoyl-[acyl-carrier protein] ⇌ NADPH + Acetoacetyl-ACP  (cytosol)
   Genes: Y11_RS10610 and fabG [Y11_RS02455]

11. fatty-acyl-ACP synthase (n-C14:0ACP), mitochondrial (rxn09436_c0)
   H2O + 2 NADP + CO2 + Myristoyl-ACP + ACP → 2 NADPH + 2 H+ + Dodecanoyl-ACP + Malonyl-acyl-carrierprotein-  (cytosol)

12. dodecanoyl-[acyl-carrier-protein]:malonyl-[acyl-carrier-protein] C-acyltransferase (decarboxylating) (rxn05345_c0), EC 2.3.1.179, 2.3.1.180, 2.3.1.41
   Dodecanoyl-ACP + Malonyl-acyl-carrierprotein- → CO2 + 3-oxotetradecanoyl-acp + ACP  (cytosol)
   Genes: (fabF [Y11_RS02125] and Y11_RS10625 and Y11_RS02445 and fabF [Y11_RS02465]) or fabB [Y11_RS00750]

13. (3R)-3-Hydroxytetradecanoyl-[acyl-carrier-protein]:NADP+ oxidoreductase (rxn05342_c0), EC 1.1.1.100, 2.3.1.85, 2.3.1.86
   NADP + HMA ⇌ NADPH + 3-oxotetradecanoyl-acp  (cytosol)
   Genes: Y11_RS10610 and fabG [Y11_RS02455]

14. Decanoyl-[acyl-carrier protein]:malonyl-[acyl-carrier-protein] C-acyltransferase (decarboxylating) (rxn05348_c0), EC 2.3.1.179, 2.3.1.180, 2.3.1.41
   Decanoyl-ACP + Malonyl-acyl-carrierprotein- → CO2 + 3-oxododecanoyl-acp + ACP  (cytosol)
   Genes: (fabF [Y11_RS02125] and Y11_RS10625 and Y11_RS02445 and fabF [Y11_RS02465]) or fabB [Y11_RS00750]

15. (3R)-3-Hydroxydodecanoyl-[acyl-carrier-protein]:NADP+ oxidoreductase (rxn05340_c0), EC 1.1.1.100, 2.3.1.85, 2.3.1.86
   NADP + D-3-Hydroxydodecanoyl-[acp] ⇌ NADPH + 3-oxododecanoyl-acp  (cytosol)
   Genes: Y11_RS10610 and fabG [Y11_RS02455]

16. Tetradecanoyl-[acyl-carrier protein]:malonyl-[acyl-carrier-protein] C-acyltransferase (decarboxylating) (rxn05344_c0), EC 2.3.1.179, 2.3.1.180, 2.3.1.41
   Myristoyl-ACP + Malonyl-acyl-carrierprotein- → CO2 + 3-oxohexadecanoyl-acp + ACP  (cytosol)
   Genes: (fabF [Y11_RS02125] and Y11_RS10625 and Y11_RS02445 and fabF [Y11_RS02465]) or fabB [Y11_RS00750]

17. (3R)-3-Hydroxypalmitoyl-[acyl-carrier-protein]:NADP+ oxidoreductase (rxn05336_c0), EC 1.1.1.100, 2.3.1.85, 2.3.1.86
   NADP + R-3-hydroxypalmitoyl-acyl-carrierprotein- ⇌ NADPH + 3-oxohexadecanoyl-acp  (cytosol)
   Genes: Y11_RS10610 and fabG [Y11_RS02455]

18. Octanoyl-[acyl-carrier protein]:malonyl-[acyl-carrier-protein] C-acyltransferase (decarboxylating) (rxn05343_c0), EC 2.3.1.179, 2.3.1.180, 2.3.1.41
   Octanoyl-ACP + Malonyl-acyl-carrierprotein- → CO2 + 3-oxodecanoyl-acp + ACP  (cytosol)
   Genes: (fabF [Y11_RS02125] and Y11_RS10625 and Y11_RS02445 and fabF [Y11_RS02465]) or fabB [Y11_RS00750]

19. (3R)-3-Hydroxydecanoyl-[acyl-carrier-protein]:NADP+ oxidoreductase (rxn05338_c0), EC 1.1.1.100, 2.3.1.85, 2.3.1.86
   NADP + (R)-3-Hydroxydecanoyl-[acyl-carrier protein] ⇌ NADPH + H+ + 3-oxodecanoyl-acp  (cytosol)
   Genes: Y11_RS10610 and fabG [Y11_RS02455]

20. biotin-carboxyl-carrier-protein:carbon-dioxide ligase (ADP-forming) (rxn06672_c0), EC 6.3.4.14
   ATP + H2CO3 + Holo-[carboxylase] ⇌ ADP + Phosphate + H+ + Carboxybiotin-carboxyl-carrier protein  (cytosol)
   Genes: birA [Y11_RS16490] and accB [Y11_RS12820] and accC [Y11_RS12825]

21. Tetradecanoyl-[acyl-carrier protein]:malonyl-CoA C-acyltransferase(decarboxylating, oxoacyl- and enoyl-reducing and thioester-hydrolysing) (rxn05351_c0), EC 1.3.1.10, 2.3.1.85
   NADPH + 2 H+ + (2E)-Tetradecenoyl-[acp] → NADP + Myristoyl-ACP  (cytosol)
   Genes: Y11_RS04260

22. Decanoyl-[acyl-carrier protein]:malonyl-CoA C-acyltransferase(decarboxylating, oxoacyl- and enoyl-reducing and thioester-hydrolysing) (rxn05356_c0), EC 1.3.1.10, 2.3.1.85
   NADPH + 2 H+ + (2E)-Decenoyl-[acp] → NADP + Decanoyl-ACP  (cytosol)
   Genes: Y11_RS04260

23. fatty-acid--CoA ligase (hexadecenoate), peroxisomal (rxn09450_c0)
   ATP + CoA + hexadecenoate → PPi + AMP + Hexadecenoyl-CoA  (cytosol)
   Genes: Y11_RS18505 and fadD [Y11_RS05375]

24. Hexanoyl-[acyl-carrier protein]:oxoacyl- and enoyl-reducing and thioester-hydrolysing) (rxn05357_c0), EC 1.3.1.10, 1.3.1.39, 2.3.1.85
   NADPH + H+ + (2E)-Hexenoyl-[acp] → NADP + Hexanoyl-ACP  (cytosol)
   Genes: Y11_RS04260

25. Palmitate:CoA ligase (AMP-forming) (rxn00947_c0), EC 6.2.1.3
   ATP + CoA + Palmitate → PPi + AMP + H+ + Palmitoyl-CoA  (cytosol)
   Genes: Y11_RS18505 and fadD [Y11_RS05375]

26. Hexadecanoyl-[acyl-carrier protein:malonyl-CoA C-acyltransferase(decarboxylating, oxoacyl- and enoyl-reducing and thioester-hydrolysing) (rxn05354_c0), EC 1.3.1.10, 2.3.1.85
   NADPH + H+ + (2E)-Hexadecenoyl-[acp] → NADP + hexadecanoyl-acp  (cytosol)
   Genes: Y11_RS04260

27. Dodecanoyl-[acyl-carrier protein]: malonyl-CoA C-acyltransferase(decarboxylating, oxoacyl- and enoyl-reducing and thioester-hydrolysing) (rxn05355_c0), EC 1.3.1.10, 1.3.1.39, 2.3.1.85
   NADPH + 2 H+ + (2E)-Dodecenoyl-[acp] → NADP + Dodecanoyl-ACP  (cytosol)
   Genes: Y11_RS04260

28. Octanoyl-[acyl-carrier protein]:malonyl-CoA C-acyltransferase(decarboxylating, oxoacyl- and enoyl-reducing and thioester-hydrolysing) (rxn05352_c0), EC 1.3.1.10, 1.3.1.39, 2.3.1.85
   NADPH + H+ + (2E)-Octenoyl-[acp] → NADP + Octanoyl-ACP  (cytosol)
   Genes: Y11_RS04260

Genes: Y11_RS04260, fabF, Y11_RS10625, Y11_RS02445, fabB, birA, accB, accC, fabD, Y11_RS10610, fabG, Y11_RS18505, fadD